# Metabolic pathways - Thalassococcus sp. S3 (part 9 of 9)
KEGG pathway thaa01100
Organism: Thalassococcus sp. S3 (Prokaryotes > Bacteria > Alphaproteobacteria > Thalassococcus)
Derived from the reference map by orthology, which does not show that the pathway is active here.

Further reactions:
- D-Xylonate <=> 2-Dehydro-3-deoxy-D-xylonate. D-Xylonate <=> 2-Dehydro-3-deoxy-D-xylonate + H2O (R02429, EC 4.2.1.82). Catalysed by xylonate dehydratase: CFI11_24280.
- D-Xylose <=> D-Xylulose (R01432, EC 5.3.1.5). Catalysed by xylose isomerase: xylA.
- Cob(I)alamin <=> Cobamide coenzyme. ATP + Cob(I)alamin <=> Triphosphate + Cobamide coenzyme (R01492, EC 2.5.1.17). Catalysed by cob(I)alamin adenosyltransferase: CFI11_02255; cob(I)alamin adenosyltransferase: cobO.
- Deoxycytidine <=> dCMP. dCMP + H2O <=> Deoxycytidine + Orthophosphate (R01664, EC 3.1.3.5, 3.1.3.89). Catalysed by 5'/3'-nucleotidase: CFI11_09145; 5'-nucleotidase: CFI11_00130; 5'-nucleotidase / UDP-sugar diphosphatase: CFI11_07520.
- Pyridoxal <=> Pyridoxamine. Pyridoxamine + H2O + Oxygen <=> Pyridoxal + Ammonia + Hydrogen peroxide (R01710, EC 1.4.3.5). Catalysed by pyridoxamine 5'-phosphate oxidase: pdxH.
- Pyridoxal <=> Pyridoxine. Pyridoxine + Oxygen <=> Pyridoxal + Hydrogen peroxide (R01711, EC 1.4.3.5). Catalysed by pyridoxamine 5'-phosphate oxidase: pdxH.
- (R)-S-Lactoylglutathione <=> (R)-Lactate. (R)-S-Lactoylglutathione + H2O <=> Glutathione + (R)-Lactate (R01736, EC 3.1.2.6). Catalysed by hydroxyacylglutathione hydrolase: gloB (CFI11_06590).
- O-Acetyl-L-homoserine <=> L-Homoserine. Acetyl-CoA + L-Homoserine <=> CoA + O-Acetyl-L-homoserine (R01776, EC 2.3.1.31). Catalysed by homoserine O-succinyltransferase/O-acetyltransferase: CFI11_10870.
- O-Acetyl-L-homoserine <=> L-Homocysteine. O-Acetyl-L-homoserine + Thiosulfate + Thioredoxin + H+ <=> L-Homocysteine + Sulfite + Thioredoxin disulfide + Acetate (R02026). Catalysed by O-acetylhomoserine (thiol)-lyase: CFI11_14525.
- Imidazole-4-acetaldehyde <=> Imidazole-4-acetate. Imidazole-4-acetaldehyde + NAD+ + H2O <=> Imidazole-4-acetate + NADH + H+ (R04065, EC 1.2.1.3). Catalysed by aldehyde dehydrogenase (NAD+): CFI11_19175, CFI11_21365, CFI11_21475, CFI11_23620.
- N-Methylhistamine <=> Methylimidazole acetaldehyde. N-Methylhistamine + H2O + Oxygen <=> Methylimidazole acetaldehyde + Ammonia + Hydrogen peroxide (R04674, EC 1.4.3.4). Catalysed by monoamine oxidase: CFI11_06345.
- Nicotinamide-beta-riboside <=> Nicotinamide. Nicotinamide-beta-riboside + Orthophosphate <=> Nicotinamide + alpha-D-Ribose 1-phosphate (R02294, EC 2.4.2.1). Catalysed by purine-nucleoside phosphorylase: deoD.
- Nicotinamide-beta-riboside <=> Nicotinamide D-ribonucleotide. Nicotinamide D-ribonucleotide + H2O <=> Nicotinamide-beta-riboside + Orthophosphate (R02323, EC 3.1.3.5). Catalysed by 5'/3'-nucleotidase: CFI11_09145; 5'-nucleotidase / UDP-sugar diphosphatase: CFI11_07520.
- Nicotinamide D-ribonucleotide <=> NAD+. NAD+ + H2O <=> AMP + Nicotinamide D-ribonucleotide (R00103, EC 3.6.1.22, 3.6.1.9). Catalysed by NAD+ diphosphatase: CFI11_20080; nucleoside triphosphate diphosphatase: CFI11_10345.
- Nicotinamide D-ribonucleotide <=> NAD+. ATP + Nicotinamide D-ribonucleotide <=> Diphosphate + NAD+ (R00137, EC 2.7.7.18). Catalysed by nicotinate-nucleotide adenylyltransferase: CFI11_03520.
- Nicotinamide D-ribonucleotide <=> Nicotinate D-ribonucleotide. Nicotinamide D-ribonucleotide + H2O <=> Nicotinate D-ribonucleotide + Ammonia (R02322, EC 3.5.1.42). Catalysed by nicotinamide-nucleotide amidase: CFI11_10940.
- 2,4-Diketo-3-deoxy-L-fuconate <=> (S)-Lactate. 2,4-Diketo-3-deoxy-L-fuconate + H2O <=> (S)-Lactate + Pyruvate (R10691, EC 3.7.1.26). Catalysed by 2,4-didehydro-3-deoxy-L-rhamnonate hydrolase: CFI11_24275.
- Deoxycytidine <=> Deoxyuridine. Deoxycytidine + H2O <=> Deoxyuridine + Ammonia (R02485, EC 3.5.4.5). Catalysed by cytidine deaminase: CFI11_07390.
- Deoxyuridine <=> dUMP. ATP + Deoxyuridine <=> ADP + dUMP (R02099, EC 2.7.1.21). Catalysed by thymidine kinase: CFI11_06850.
- Deoxyuridine <=> dUMP. dUMP + H2O <=> Deoxyuridine + Orthophosphate (R02102, EC 3.1.3.5, 3.1.3.89). Catalysed by 5'/3'-nucleotidase: CFI11_09145; 5'-nucleotidase: CFI11_00130; 5'-nucleotidase / UDP-sugar diphosphatase: CFI11_07520.
- Deoxyuridine <=> Uracil. Deoxyuridine + Orthophosphate <=> Uracil + 2-Deoxy-D-ribose 1-phosphate (R02484, EC 2.4.2.4, 2.4.2.1). Catalysed by thymidine phosphorylase: CFI11_07395; purine-nucleoside phosphorylase: deoD.
- (R)-Lactaldehyde <=> Methylglyoxal. (R)-Lactaldehyde + NAD+ <=> Methylglyoxal + NADH + H+ (R02527, EC 1.1.1.79). Catalysed by glyoxylate/hydroxypyruvate reductase: CFI11_03360.
- (R)-S-Lactoylglutathione <=> Methylglyoxal. (R)-S-Lactoylglutathione <=> Glutathione + Methylglyoxal (R02530, EC 4.4.1.5). Catalysed by lactoylglutathione lyase: CFI11_16505.
- beta-D-Fructose 6-phosphate <=> alpha-D-Glucose 6-phosphate. alpha-D-Glucose 6-phosphate <=> beta-D-Fructose 6-phosphate (R02740, EC 5.3.1.9). Catalysed by glucose-6-phosphate isomerase: CFI11_11200.
- 2-Deoxy-D-ribose 1-phosphate <=> 2-Deoxy-D-ribose 5-phosphate (R02749, EC 5.4.2.7). Catalysed by phosphopentomutase: CFI11_07400.
- 2-Deoxy-D-ribose 5-phosphate <=> D-Glyceraldehyde 3-phosphate. 2-Deoxy-D-ribose 5-phosphate <=> D-Glyceraldehyde 3-phosphate + Acetaldehyde (R01066, EC 4.1.2.4). Catalysed by deoxyribose-phosphate aldolase: deoC (CFI11_21360).
- 2-Deoxy-D-ribose 5-phosphate <=> Deoxyribose. 2-Deoxy-D-ribose 5-phosphate + ADP <=> Deoxyribose + ATP (R02750, EC 2.7.1.15). Catalysed by ribokinase: CFI11_23405.
- 3-Oxoacyl-[acyl-carrier protein] <=> (3R)-3-Hydroxyacyl-[acyl-carrier protein]. (3R)-3-Hydroxyacyl-[acyl-carrier protein] + NADP+ <=> 3-Oxoacyl-[acyl-carrier protein] + NADPH + H+ (R02767, EC 1.1.1.100). Catalysed by 3-oxoacyl-[acyl-carrier protein] reductase: CFI11_03700, CFI11_06165, CFI11_09070, fabG, CFI11_22810.
- (3R)-3-Hydroxyacyl-[acyl-carrier protein] <=> trans-2,3-Dehydroacyl-[acyl-carrier protein]. (3R)-3-Hydroxyacyl-[acyl-carrier protein] <=> trans-2,3-Dehydroacyl-[acyl-carrier protein] + H2O (R10208, EC 4.2.1.59). Catalysed by 3-hydroxyacyl-[acyl-carrier protein] dehydratase / trans-2-decenoyl-[acyl-carrier protein] isomerase: CFI11_05760; 3-hydroxyacyl-[acyl-carrier-protein] dehydratase: fabZ.
- UDP-N-acetylmuramoyl-L-alanine <=> UDP-N-acetylmuramoyl-L-alanyl-D-glutamate. ATP + UDP-N-acetylmuramoyl-L-alanine + D-Glutamate <=> ADP + Orthophosphate + UDP-N-acetylmuramoyl-L-alanyl-D-glutamate (R02783, EC 6.3.2.9). Catalysed by UDP-N-acetylmuramoylalanine--D-glutamate ligase: CFI11_08455.
- UDP-N-acetylmuramoyl-L-alanyl-gamma-D-glutamyl-L-lysine <=> UDPMurNAc(oyl-L-Ala-D-gamma-Glu-L-Lys-D-Ala-D-Ala). ATP + UDP-N-acetylmuramoyl-L-alanyl-gamma-D-glutamyl-L-lysine + D-Alanyl-D-alanine <=> ADP + Orthophosphate + UDPMurNAc(oyl-L-Ala-D-gamma-Glu-L-Lys-D-Ala-D-Ala) (R04573, EC 6.3.2.10). Catalysed by UDP-N-acetylmuramoyl-tripeptide--D-alanyl-D-alanine ligase: CFI11_08435.
- UDPMurNAc(oyl-L-Ala-D-gamma-Glu-L-Lys-D-Ala-D-Ala) <=> MurAc(oyl-L-Ala-D-gamma-Glu-L-Lys-D-Ala-D-Ala)-diphospho-undecaprenol. UDPMurNAc(oyl-L-Ala-D-gamma-Glu-L-Lys-D-Ala-D-Ala) + di-trans,poly-cis-Undecaprenyl phosphate <=> UMP + MurAc(oyl-L-Ala-D-gamma-Glu-L-Lys-D-Ala-D-Ala)-diphospho-undecaprenol (R05629, EC 2.7.8.13). Catalysed by phospho-N-acetylmuramoyl-pentapeptide-transferase: CFI11_08440.
- MurAc(oyl-L-Ala-D-gamma-Glu-L-Lys-D-Ala-D-Ala)-diphospho-undecaprenol <=> Undecaprenyl-diphospho-N-acetylmuramoyl-(N-acetylglucosamine)-L-alanyl-gamma-D-glutamyl-L-lysyl-D-alanyl-D-alanine. MurAc(oyl-L-Ala-D-gamma-Glu-L-Lys-D-Ala-D-Ala)-diphospho-undecaprenol + UDP-N-acetyl-alpha-D-glucosamine <=> Undecaprenyl-diphospho-N-acetylmuramoyl-(N-acetylglucosamine)-L-alanyl-gamma-D-glutamyl-L-lysyl-D-alanyl-D-alanine + UDP (R05662, EC 2.4.1.227). Catalysed by UDP-N-acetylglucosamine--N-acetylmuramyl-(pentapeptide) pyrophosphoryl-undecaprenol N-acetylglucosamine transferase: CFI11_08470.
- XTP <=> Xanthosine 5'-phosphate. XTP + H2O <=> Xanthosine 5'-phosphate + Diphosphate (R02720, EC 3.6.1.66). Catalysed by XTP/dITP diphosphohydrolase: rdgB.
- 5-Hydroxyindoleacetaldehyde <=> Serotonin. Serotonin + H2O + Oxygen <=> 5-Hydroxyindoleacetaldehyde + Ammonia + Hydrogen peroxide (R02908, EC 1.4.3.4). Catalysed by monoamine oxidase: CFI11_06345.
- Pantetheine <=> Pantetheine 4'-phosphate. ATP + Pantetheine <=> ADP + Pantetheine 4'-phosphate (R02971, EC 2.7.1.33). Catalysed by type III pantothenate kinase: CFI11_09020.
- Reduced coenzyme F420 <=> Coenzyme F420. Coenzyme F420 + Hydrogen <=> Reduced coenzyme F420 (R03025, EC 1.12.98.1). Catalysed by coenzyme F420 hydrogenase subunit beta: CFI11_15475.
- UDP-N-acetylmuramoyl-L-alanine <=> UDP-N-acetylmuramate. ATP + UDP-N-acetylmuramate + L-Alanine <=> ADP + Orthophosphate + UDP-N-acetylmuramoyl-L-alanine (R03193, EC 6.3.2.8). Catalysed by UDP-N-acetylmuramate--alanine ligase: CFI11_08475.
- 4-Trimethylammoniobutanal <=> 4-Trimethylammoniobutanoate. 4-Trimethylammoniobutanal + NAD+ + H2O <=> 4-Trimethylammoniobutanoate + NADH + H+ (R03283, EC 1.2.1.3). Catalysed by aldehyde dehydrogenase (NAD+): CFI11_19175, CFI11_21365, CFI11_21475, CFI11_23620.
- 3-Hydroxyphenylacetate <=> 3,4-Dihydroxyphenylacetate. 3-Hydroxyphenylacetate + Oxygen + NADH + H+ <=> 3,4-Dihydroxyphenylacetate + NAD+ + H2O (R03299, EC 1.14.14.9). Catalysed by 4-hydroxyphenylacetate 3-monooxygenase: CFI11_12510.
- 2-Carboxy-2,5-dihydro-5-oxofuran-2-acetate <=> 3-Carboxy-cis,cis-muconate (R03307, EC 5.5.1.2). Catalysed by 3-carboxy-cis,cis-muconate cycloisomerase: CFI11_05705.
- 3-Carboxy-cis,cis-muconate <=> 3,4-Dihydroxybenzoate. 3,4-Dihydroxybenzoate + Oxygen <=> 3-Carboxy-cis,cis-muconate (R01631, EC 1.13.11.3). Catalysed by protocatechuate 3,4-dioxygenase, alpha subunit: pcaG (CFI11_05710); protocatechuate 3,4-dioxygenase, beta subunit: pcaH (CFI11_05715).
- 2-Carboxy-2,5-dihydro-5-oxofuran-2-acetate <=> 2-Oxo-2,3-dihydrofuran-5-acetate. 2-Carboxy-2,5-dihydro-5-oxofuran-2-acetate <=> 2-Oxo-2,3-dihydrofuran-5-acetate + CO2 (R03470, EC 4.1.1.44). Catalysed by 4-carboxymuconolactone decarboxylase: pcaC (CFI11_05720), CFI11_08735, CFI11_08985.
- 2',3'-Cyclic AMP <=> 3'-AMP. 2',3'-Cyclic AMP + H2O <=> 3'-AMP (R03537, EC 3.1.4.16). Catalysed by 2',3'-cyclic-nucleotide 2'-phosphodiesterase / 3'-nucleotidase: CFI11_13860, CFI11_20085; 2',3'-cyclic-nucleotide 2'-phosphodiesterase: CFI11_16965.
- 3'-AMP <=> Adenosine. 3'-AMP + H2O <=> Adenosine + Orthophosphate (R01562, EC 3.1.3.6). Catalysed by 2',3'-cyclic-nucleotide 2'-phosphodiesterase / 3'-nucleotidase: CFI11_13860, CFI11_20085; 5'/3'-nucleotidase: CFI11_09145.
- 2',3'-Cyclic UMP <=> 3'-UMP. 2',3'-Cyclic UMP + H2O <=> 3'-UMP (R03538, EC 3.1.4.16). Catalysed by 2',3'-cyclic-nucleotide 2'-phosphodiesterase / 3'-nucleotidase: CFI11_13860, CFI11_20085; 2',3'-cyclic-nucleotide 2'-phosphodiesterase: CFI11_16965.
- 3'-UMP <=> Uridine. 3'-UMP + H2O <=> Uridine + Orthophosphate (R01877, EC 3.1.3.6). Catalysed by 2',3'-cyclic-nucleotide 2'-phosphodiesterase / 3'-nucleotidase: CFI11_13860, CFI11_20085; 5'/3'-nucleotidase: CFI11_09145.
- Cyanate <=> Carbamate. Cyanate + H+ + HCO3- <=> CO2 + Carbamate (R03546, EC 4.2.1.104). Catalysed by cyanate lyase: cynS (CFI11_15570).
- Carbamate <=> Carbamoyl phosphate. ATP + Carbamate <=> ADP + Carbamoyl phosphate (R01395, EC 6.3.5.5). Catalysed by carbamoyl-phosphate synthase large subunit: CFI11_06880; carbamoyl-phosphate synthase small subunit: CFI11_14220.
- L-Selenocysteine <=> L-Alanine + Hydrogen selenide. L-Selenocysteine + Reduced acceptor <=> Hydrogen selenide + L-Alanine + Acceptor (R03599, EC 4.4.1.16). Catalysed by cysteine desulfurase / selenocysteine lyase: CFI11_11345.
- Aminoacetone <=> Methylglyoxal. Aminoacetone + H2O + Oxygen <=> Methylglyoxal + Ammonia + Hydrogen peroxide (R02529, EC 1.4.3.21, 1.4.3.4). Catalysed by monoamine oxidase: CFI11_06345; primary-amine oxidase: CFI11_06270.
- Phylloquinone <=> Phylloquinol. Phylloquinone + NADH + H+ <=> Phylloquinol + NAD+ (R03816, EC 1.6.5.2). Catalysed by NAD(P)H dehydrogenase (quinone): CFI11_05575, CFI11_05580, CFI11_05680.
- Glutaminyl-tRNA <=> L-Glutamyl-tRNA(Gln). Glutaminyl-tRNA + L-Glutamate + Orthophosphate + ADP <=> L-Glutamyl-tRNA(Gln) + L-Glutamine + ATP + H2O (R03905, EC 6.3.5.7). Catalysed by aspartyl-tRNA(Asn)/glutamyl-tRNA(Gln) amidotransferase subunit A: CFI11_17055, CFI11_21580; aspartyl-tRNA(Asn)/glutamyl-tRNA(Gln) amidotransferase subunit B: CFI11_08600; aspartyl-tRNA(Asn)/glutamyl-tRNA(Gln) amidotransferase subunit C: CFI11_17060.
- 2',3'-Cyclic CMP <=> 3'-CMP. 2',3'-Cyclic CMP + H2O <=> 3'-CMP (R03929, EC 3.1.4.16). Catalysed by 2',3'-cyclic-nucleotide 2'-phosphodiesterase / 3'-nucleotidase: CFI11_13860, CFI11_20085; 2',3'-cyclic-nucleotide 2'-phosphodiesterase: CFI11_16965.
- 3'-CMP <=> Cytidine. 3'-CMP + H2O <=> Cytidine + Orthophosphate (R02370, EC 3.1.3.6). Catalysed by 2',3'-cyclic-nucleotide 2'-phosphodiesterase / 3'-nucleotidase: CFI11_13860, CFI11_20085; 5'/3'-nucleotidase: CFI11_09145.
- 3-Hydroxyisovaleryl-CoA <=> 3-Methylcrotonyl-CoA. 3-Hydroxyisovaleryl-CoA <=> 3-Methylcrotonyl-CoA + H2O (R04137, EC 4.2.1.17). Catalysed by 3-hydroxyacyl-CoA dehydrogenase / enoyl-CoA hydratase / 3-hydroxybutyryl-CoA epimerase: CFI11_07440.
- alpha-D-Galactosyl-(1->4)-beta-D-galactosyl-(1->4)-beta-D-glucosyl-(1<->1)-ceramide <=> Lactosylceramide. alpha-D-Galactosyl-(1->4)-beta-D-galactosyl-(1->4)-beta-D-glucosyl-(1<->1)-ceramide + H2O <=> D-Galactose + Lactosylceramide (R03618, EC 3.2.1.22). Catalysed by alpha-galactosidase: CFI11_06385.
- (2S,3S)-3-Hydroxy-2-methylbutanoyl-CoA <=> 2-Methylacetoacetyl-CoA. (2S,3S)-3-Hydroxy-2-methylbutanoyl-CoA + NAD+ <=> 2-Methylacetoacetyl-CoA + NADH + H+ (R04203, EC 1.1.1.35). Catalysed by 3-hydroxyacyl-CoA dehydrogenase / enoyl-CoA hydratase / 3-hydroxybutyryl-CoA epimerase: CFI11_07440.
- (2S,3S)-3-Hydroxy-2-methylbutanoyl-CoA <=> 2-Methylbut-2-enoyl-CoA. (2S,3S)-3-Hydroxy-2-methylbutanoyl-CoA <=> 2-Methylbut-2-enoyl-CoA + H2O (R04204, EC 4.2.1.17). Catalysed by 3-hydroxyacyl-CoA dehydrogenase / enoyl-CoA hydratase / 3-hydroxybutyryl-CoA epimerase: CFI11_07440.
- 2-Methylbut-2-enoyl-CoA <=> (S)-2-Methylbutanoyl-CoA. (S)-2-Methylbutanoyl-CoA + Acceptor <=> 2-Methylbut-2-enoyl-CoA + Reduced acceptor (R03172, EC 1.3.8.7). Catalysed by acyl-CoA dehydrogenase: CFI11_00415, CFI11_00820, CFI11_11850.
- 3-(3-Hydroxyphenyl)propanoic acid <=> 3-(2,3-Dihydroxyphenyl)propanoate. 3-(3-Hydroxyphenyl)propanoic acid + Oxygen + NADH + H+ <=> 3-(2,3-Dihydroxyphenyl)propanoate + H2O + NAD+ (R06786, EC 1.14.13.127). Catalysed by 3-(3-hydroxy-phenyl)propionate hydroxylase: CFI11_12530, CFI11_20925.
- Phenylpropanoate <=> cis-3-(Carboxy-ethyl)-3,5-cyclo-hexadiene-1,2-diol. Phenylpropanoate + Oxygen + NADH + H+ <=> cis-3-(Carboxy-ethyl)-3,5-cyclo-hexadiene-1,2-diol + NAD+ (R06782, EC 1.14.12.19). Catalysed by 3-phenylpropionate/trans-cinnamate dioxygenase ferredoxin reductase component: CFI11_18195.
- 5-Hydroxyindoleacetaldehyde <=> 5-Hydroxyindoleacetate. 5-Hydroxyindoleacetaldehyde + NAD+ + H2O <=> 5-Hydroxyindoleacetate + H+ + NADH (R04903, EC 1.2.1.3). Catalysed by aldehyde dehydrogenase (NAD+): CFI11_19175, CFI11_21365, CFI11_21475, CFI11_23620.
- 5-Hydroxykynurenamine <=> 4,6-Dihydroxyquinoline. 5-Hydroxykynurenamine + H2O + Oxygen <=> 4,6-Dihydroxyquinoline + Ammonia + Hydrogen peroxide + H2O (R04908, EC 1.4.3.4). Catalysed by monoamine oxidase: CFI11_06345.
- 5-Hydroxykynurenamine <=> 5-Hydroxykynurenine. 5-Hydroxykynurenamine + CO2 <=> 5-Hydroxykynurenine (R04909, EC 4.1.1.28). Catalysed by aromatic-L-amino-acid/L-tryptophan decarboxylase: CFI11_01610.
- L-Selenocystathionine <=> Selenohomocysteine. L-Selenocystathionine + H2O <=> Selenohomocysteine + Ammonia + Pyruvate (R04941, EC 4.4.1.13). Catalysed by cysteine-S-conjugate beta-lyase: metC; cysteine-S-conjugate beta-lyase: CFI11_01985.
- Selenohomocysteine <=> L-Selenomethionine. Selenohomocysteine + 5-Methyltetrahydropteroyltri-L-glutamate <=> L-Selenomethionine + Tetrahydropteroyltri-L-glutamate (R09365, EC 2.1.1.13, 2.1.1.14). Catalysed by 5-methyltetrahydrofolate--homocysteine methyltransferase: CFI11_12200, CFI11_12845; 5-methyltetrahydropteroyltriglutamate--homocysteine methyltransferase: CFI11_22205.
- L-Selenomethionine <=> Selenomethionyl-tRNA(Met). ATP + L-Selenomethionine + tRNA(Met) <=> AMP + Diphosphate + Selenomethionyl-tRNA(Met) (R04773, EC 6.1.1.10). Catalysed by methionyl-tRNA synthetase: CFI11_07950.
- 2',3'-Cyclic GMP <=> Guanosine 3'-phosphate. 2',3'-Cyclic GMP + H2O <=> Guanosine 3'-phosphate (R05135, EC 3.1.4.16). Catalysed by 2',3'-cyclic-nucleotide 2'-phosphodiesterase / 3'-nucleotidase: CFI11_13860, CFI11_20085; 2',3'-cyclic-nucleotide 2'-phosphodiesterase: CFI11_16965.
- Guanosine 3'-phosphate <=> Guanosine. Guanosine 3'-phosphate + H2O <=> Guanosine + Orthophosphate (R02148, EC 3.1.3.6). Catalysed by 2',3'-cyclic-nucleotide 2'-phosphodiesterase / 3'-nucleotidase: CFI11_13860, CFI11_20085; 5'/3'-nucleotidase: CFI11_09145.
- Ethanol <=> Acetaldehyde. Ethanol + 2 Ferricytochrome c <=> 2 Ferrocytochrome c + Acetaldehyde + 2 H+ (R05198, EC 1.1.2.8). Catalysed by alcohol dehydrogenase (cytochrome c): CFI11_05175.
- trans-3-Chloroacrylic acid <=> trans-3-Chloroallyl aldehyde. trans-3-Chloroallyl aldehyde + H2O <=> trans-3-Chloroacrylic acid + 2 H+ (R05237, EC 1.2.1.3). Catalysed by aldehyde dehydrogenase (NAD+): CFI11_19175, CFI11_21365, CFI11_21475, CFI11_23620.
- trans-3-Chloroallyl aldehyde <=> trans-3-Chloro-2-propene-1-ol. trans-3-Chloro-2-propene-1-ol + NAD+ <=> trans-3-Chloroallyl aldehyde + NADH + H+ (R05233, EC 1.1.1.1). Catalysed by S-(hydroxymethyl)glutathione dehydrogenase / alcohol dehydrogenase: CFI11_01375; alcohol dehydrogenase, propanol-preferring: CFI11_00135.
- trans-3-Chloro-2-propene-1-ol <=> trans-1,3-Dichloropropene. trans-1,3-Dichloropropene + H2O <=> trans-3-Chloro-2-propene-1-ol + Hydrochloric acid (R05367, EC 3.8.1.5). Catalysed by haloalkane dehalogenase: CFI11_17900.
- cis-3-Chloroacrylic acid <=> cis-3-Chloroallyl aldehyde. cis-3-Chloroallyl aldehyde + H2O <=> cis-3-Chloroacrylic acid + 2 H+ (R05238, EC 1.2.1.3). Catalysed by aldehyde dehydrogenase (NAD+): CFI11_19175, CFI11_21365, CFI11_21475, CFI11_23620.
- cis-3-Chloroallyl aldehyde <=> cis-3-Chloro-2-propene-1-ol. cis-3-Chloro-2-propene-1-ol + NAD+ <=> cis-3-Chloroallyl aldehyde + NADH + H+ (R05234, EC 1.1.1.1). Catalysed by S-(hydroxymethyl)glutathione dehydrogenase / alcohol dehydrogenase: CFI11_01375; alcohol dehydrogenase, propanol-preferring: CFI11_00135.
- cis-3-Chloro-2-propene-1-ol <=> cis-1,3-Dichloropropene. cis-1,3-Dichloropropene + H2O <=> cis-3-Chloro-2-propene-1-ol + Hydrochloric acid (R05368, EC 3.8.1.5). Catalysed by haloalkane dehalogenase: CFI11_17900.
- Chloroacetic acid <=> Chloroacetaldehyde. Chloroacetaldehyde + NAD+ + H2O <=> Chloroacetic acid + NADH + H+ (R05286, EC 1.2.1.3). Catalysed by aldehyde dehydrogenase (NAD+): CFI11_19175, CFI11_21365, CFI11_21475, CFI11_23620.
- Chloroacetaldehyde <=> 2-Chloroethanol. 2-Chloroethanol + 2 Ferricytochrome c <=> Chloroacetaldehyde + 2 Ferrocytochrome c + 2 H+ (R05285, EC 1.1.2.8). Catalysed by alcohol dehydrogenase (cytochrome c): CFI11_05175.
- 2-Chloroethanol <=> 1,2-Dichloroethane. 1,2-Dichloroethane + H2O <=> 2-Chloroethanol + Hydrochloric acid (R05284, EC 3.8.1.5). Catalysed by haloalkane dehalogenase: CFI11_17900.
- Chloroacetic acid <=> Glycolate. Chloroacetic acid + H2O <=> Glycolate + Hydrochloric acid (R05287, EC 3.8.1.2, 3.8.1.3). Catalysed by 2-haloacid dehalogenase: CFI11_05745; haloacetate dehalogenase: CFI11_09475.
- Cobalt-precorrin 3 <=> Cobalt-precorrin 4. Cobalt-precorrin 3 + S-Adenosyl-L-methionine <=> Cobalt-precorrin 4 + S-Adenosyl-L-homocysteine (R05809, EC 2.1.1.131). Catalysed by precorrin-3B C17-methyltransferase / cobalt-factor III methyltransferase: cobJ.
- L-Allothreonine <=> Glycine. L-Allothreonine <=> Glycine + Acetaldehyde (R06171, EC 4.1.2.48). Catalysed by threonine aldolase: CFI11_06650.
- Chlorophyll b <=> Chlorophyllide b. Chlorophyllide b + Phytyl diphosphate <=> Chlorophyll b + Diphosphate (R09067, EC 2.5.1.62). Catalysed by chlorophyll/bacteriochlorophyll a synthase: CFI11_23665.
- Biotin sulfoxide <=> Biotin. Biotin sulfoxide + NADPH + H+ <=> Biotin + NADP+ + H2O (R10127, EC 1.-.-.-). Catalysed by biotin/methionine sulfoxide reductase: CFI11_14740.
- 2-Dehydro-3-deoxy-L-fuconate <=> 2,4-Diketo-3-deoxy-L-fuconate. 2-Dehydro-3-deoxy-L-fuconate + NAD+ <=> 2,4-Diketo-3-deoxy-L-fuconate + NADH + H+ (R10690, EC 1.1.1.434). Catalysed by 2-dehydro-3-deoxy-L-fuconate 4-dehydrogenase: CFI11_24285.
- (S)-2-Aminobutanoate <=> 2-Oxobutanoate. (S)-2-Aminobutanoate + 2-Oxoglutarate <=> 2-Oxobutanoate + L-Glutamate (R10991, EC 2.6.1.42). Catalysed by branched-chain amino acid aminotransferase: CFI11_00725, ilvE, CFI11_16365, CFI11_20645, CFI11_23395.
- (S)-2-Aminobutanoate <=> gamma-L-Glutamyl-L-2-aminobutyrate. ATP + L-Glutamate + (S)-2-Aminobutanoate <=> ADP + Orthophosphate + gamma-L-Glutamyl-L-2-aminobutyrate (R10993, EC 6.3.2.2). Catalysed by glutamate---cysteine ligase: CFI11_20440.
- gamma-L-Glutamyl-L-2-aminobutyrate <=> Ophthalmate. ATP + gamma-L-Glutamyl-L-2-aminobutyrate + Glycine <=> ADP + Orthophosphate + Ophthalmate (R10994, EC 6.3.2.3). Catalysed by glutathione synthase: CFI11_20605.
- H. pylori KDO2-lipid IVA <=> Stearoyl-KDO2-lipid IVA. Octadecanoyl-[acyl-carrier protein] + H. pylori KDO2-lipid IVA <=> Stearoyl-KDO2-lipid IVA + Acyl-carrier protein (R12193, EC 2.3.1.-). Catalysed by Kdo2-lipid IVA lauroyltransferase/acyltransferase: CFI11_18705.
- Acyl-[acyl-carrier protein] <=> Acyl phosphate. Acyl-[acyl-carrier protein] + Orthophosphate <=> Acyl phosphate + Acyl-carrier protein (R12240, EC 2.3.1.274). Catalysed by phosphate acyltransferase: CFI11_10195.
- D-Cysteate <=> Pyruvate. D-Cysteate + H2O <=> Pyruvate + HSO3- + Ammonia (R13759). Catalysed by L-cysteate sulfo-lyase: CFI11_07285.
- Acyl-[acyl-carrier protein] + Malonyl-[acyl-carrier protein] <=> 3-Oxoacyl-[acyl-carrier protein] + CO2 + Acyl-carrier protein (R02768, EC 2.3.1.179, 2.3.1.41). Catalysed by 3-oxoacyl-[acyl-carrier-protein] synthase I: CFI11_05755; 3-oxoacyl-[acyl-carrier-protein] synthase II: fabF.
- 1,3,4,6-Tetrachloro-1,4-cyclohexadiene + H2O <=> 2,4,5-Trichloro-2,5-cyclohexadiene-1-ol + Hydrochloric acid (R05369, EC 3.8.1.5). Catalysed by haloalkane dehalogenase: CFI11_17900.
- 2,4,5-Trichloro-2,5-cyclohexadiene-1-ol + H2O <=> 2,5-Dichloro-2,5-cyclohexadiene-1,4-diol + Hydrochloric acid (R05370, EC 3.8.1.5). Catalysed by haloalkane dehalogenase: CFI11_17900.
- Magnesium protoporphyrin monomethyl ester + S-Adenosyl-L-methionine + H2O <=> 13(1)-Hydroxy-magnesium-protoporphyrin IX 13-monomethyl ester + 5'-Deoxyadenosine + L-Methionine (R06268, EC 1.21.98.3). Catalysed by anaerobic magnesium-protoporphyrin IX monomethyl ester cyclase: bchE (CFI11_06885).
- 13(1)-Hydroxy-magnesium-protoporphyrin IX 13-monomethyl ester + S-Adenosyl-L-methionine <=> 13(1)-Oxo-magnesium-protoporphyrin IX 13-monomethyl ester + 5'-Deoxyadenosine + L-Methionine (R06269, EC 1.21.98.3). Catalysed by anaerobic magnesium-protoporphyrin IX monomethyl ester cyclase: bchE.
- 13(1)-Oxo-magnesium-protoporphyrin IX 13-monomethyl ester + S-Adenosyl-L-methionine <=> Divinylprotochlorophyllide + 5'-Deoxyadenosine + L-Methionine (R06270, EC 1.21.98.3). Catalysed by anaerobic magnesium-protoporphyrin IX monomethyl ester cyclase: bchE.

Other genes on the map:
- ccoN (CFI11_03725): cytochrome-c oxidase, cbb3-type subunit I [K00404; EC 7.1.1.9]
- ccoO (CFI11_03730): cytochrome-c oxidase, cbb3-type subunit II [K00405]
- ccoP (CFI11_03740): cytochrome-c oxidase, cbb3-type subunit III [K00406]
- CFI11_03735: CcoQ/FixQ family Cbb3-type cytochrome c oxidase assembly chaperone [K00407]
- petA (CFI11_22865): ubiquinol-cytochrome c reductase iron-sulfur subunit [K00411; EC 7.1.1.8]
- CFI11_22860: cytochrome b [K00412]
- CFI11_22855: cytochrome c1 [K00413]
- CFI11_01905: F0F1 ATP synthase subunit A [K02108]
- CFI11_01915: ATP F0F1 synthase subunit B' [K02109]
- CFI11_01920: ATP F0F1 synthase subunit B [K02109]
- CFI11_01910: F0F1 ATP synthase subunit C [K02110]
- CFI11_06605: F0F1 ATP synthase subunit alpha [K02111; EC 7.1.2.2, 7.2.2.1]
- atpD (CFI11_06615): F0F1 ATP synthase subunit beta [K02112; EC 7.1.2.2, 7.2.2.1]
- CFI11_06600: F0F1 ATP synthase subunit delta [K02113]
- atpC (CFI11_06620): ATP synthase F1 subunit epsilon [K02114]
- CFI11_06610: F0F1 ATP synthase subunit gamma [K02115]
- CFI11_17175: cytochrome c oxidase assembly protein [K02258]
- ctaD (CFI11_14200): cytochrome c oxidase subunit I [K02274; EC 7.1.1.9]
- coxB (CFI11_17185): cytochrome c oxidase subunit II [K02275; EC 7.1.1.9]
- CFI11_17170: cytochrome c oxidase subunit 3 [K02276; EC 7.1.1.9]
- CFI11_08425: cell division protein FtsI [K03587; EC 3.4.16.4]
- CFI11_23020: monofunctional biosynthetic peptidoglycan transglycosylase [K03814; EC 2.4.99.28]
- CFI11_09525: penicillin-binding protein [K05366; EC 2.4.99.28, 3.4.16.4]
- pbpC (CFI11_01145): penicillin-binding protein 1C [K05367; EC 2.4.99.28]
- mrdA (CFI11_03370): penicillin-binding protein 2 [K05515; EC 3.4.16.4]
- CFI11_03770: D-alanyl-D-alanine carboxypeptidase [K07258; EC 3.4.16.4]
- CFI11_15535: D-alanyl-D-alanine carboxypeptidase [K07258; EC 3.4.16.4]
- dacB (CFI11_03525): D-alanyl-D-alanine carboxypeptidase/D-alanyl-D-alanine-endopeptidase [K07259; EC 3.4.16.4, 3.4.21.-]
- CFI11_14430: cytochrome C [K08738]
- CFI11_20065: cytochrome c family protein [K08738]
- CFI11_23905: cytochrome C [K08738]

Modules complete in this genome:
- Valine/isoleucine biosynthesis, pyruvate => valine / 2-oxobutanoate => isoleucine (M00019)
- Serine biosynthesis, glycerate-3P => serine (M00020)
- Cysteine biosynthesis, serine => cysteine (M00021)
- Shikimate pathway, phosphoenolpyruvate + erythrose-4P => chorismate (M00022)
- Tryptophan biosynthesis, chorismate => tryptophan (M00023)
- C10-C20 isoprenoid biosynthesis, bacteria (M00364)
- Ornithine biosynthesis, glutamate => ornithine (M00028)
- Pyrimidine degradation, uracil => beta-alanine, thymine => 3-aminoisobutanoate (M00046)
- De novo purine biosynthesis, PRPP + glutamine => IMP (M00048)
- Adenine ribonucleotide biosynthesis, IMP => ADP,ATP (M00049)
- Guanine ribonucleotide biosynthesis, IMP => GDP,GTP (M00050)
- Pyrimidine ribonucleotide biosynthesis, UMP => UDP/UTP,CDP/CTP (M00052)
- Cytochrome c oxidase, cbb3-type (M00156)
- Ectoine biosynthesis, aspartate => ectoine (M00033)
- beta-Oxidation, acyl-CoA synthesis (M00086)
- Glucuronate degradation, glucuronate => pyruvate + glyceraldehyde-3P (M00061)
- C1-unit interconversion, prokaryotes (M00140)
- Histidine degradation, histidine => N-formiminoglutamate => glutamate (M00045)
- NADH:quinone oxidoreductase, prokaryotes (M00144)
- Succinate dehydrogenase, prokaryotes (M00149)
- Citrate cycle, first carbon oxidation, oxaloacetate => 2-oxoglutarate (M00010)
- Citrate cycle, second carbon oxidation, 2-oxoglutarate => oxaloacetate (M00011)
- Glycolysis, core module involving three-carbon compounds (M00002)
- Gluconeogenesis, oxaloacetate => fructose-6P (M00003)
- Pentose phosphate pathway (Pentose phosphate cycle) (M00004)
- PRPP biosynthesis, ribose-5P => PRPP (M00005)
- Pentose phosphate pathway, oxidative phase, glucose-6P => ribulose-5P (M00006)
- Glutathione biosynthesis, glutamate => glutathione (M00118)
- Pentose phosphate pathway, non-oxidative phase, fructose-6P => ribose-5P (M00007)
- Entner-Doudoroff pathway, glucose-6P => glyceraldehyde-3P + pyruvate (M00008)
- Citrate cycle (TCA cycle, Krebs cycle) (M00009)
- Proline biosynthesis, glutamate => proline (M00015)
- Lysine biosynthesis, succinyl-DAP pathway, aspartate => lysine (M00016)
- Coenzyme A biosynthesis, pantothenate => CoA (M00120)
- Ethylmalonyl pathway (M00373)
- Cobalamin biosynthesis, cobyrinate a,c-diamide => cobalamin (M00122)
- C5 isoprenoid biosynthesis, non-mevalonate pathway (M00096)
- Lycopene biosynthesis, geranylgeranyl-PP => lycopene (M00097)
- Propanoyl-CoA metabolism, propanoyl-CoA => succinyl-CoA (M00741)
- Cytochrome bc1 complex respiratory unit (M00151)
- Cytochrome c oxidase, prokaryotes (M00155)
- UDP-Glc biosynthesis, Glc => UDP-Glc (M00549)
- Galactonate degradation, De Ley-Doudoroff pathway, galactonate => glycerate-3P (M00552)
- Betaine biosynthesis, choline => betaine (M00555)
- Glycine cleavage system (M00621)
- Assimilatory nitrate reduction, nitrate => ammonia (M00531)
- Sulfur oxidation, SOX system, thiosulfate => sulfate (M00595)
- Isoleucine biosynthesis, threonine => 2-oxobutanoate => isoleucine (M00570)
- F-type ATPase, prokaryotes and chloroplasts (M00157)
- Leucine biosynthesis, 2-oxoisovalerate => 2-oxoisocaproate (M00432)
- Fatty acid biosynthesis, initiation (M00082)
- Fatty acid biosynthesis, elongation (M00083)
- Pyruvate oxidation, pyruvate => acetyl-CoA (M00307)
- beta-Oxidation (M00087)
- CAM (Crassulacean acid metabolism), light (M00169)
- Heme biosynthesis, animals and fungi, glycine => heme (M00868)
- Arginine biosynthesis, ornithine => arginine (M00844)
- dTDP-L-Rha biosynthesis, Glc-1P => dTDP-L-Rha (M00793)
- Lipoic acid biosynthesis, plants and bacteria, octanoyl-ACP => dihydrolipoyl-E2/H (M00881)
- Molybdenum cofactor biosynthesis, GTP => molybdenum cofactor (M00880)
- Proline degradation, proline => glutamate (M00970)
- Guanine ribonucleotide degradation, GMP => Urate (M00959)
- Cobalamin biosynthesis, aerobic, uroporphyrinogen III => precorrin 2 => cobyrinate a,c-diamide (M00925)
- UDP-GlcNAc biosynthesis, prokaryotes, Fru-6P => UDP-GlcNAc (M00909)
- Adenine ribonucleotide degradation, AMP => Urate (M00958)
- UDP-MurNAc biosynthesis, Fru-6P => UDP-MurNAc (M00995)
- GDP-L-Fuc biosynthesis, GDP-Man => GDP-L-Fuc (M01016)
- Spirilloxanthin biosynthesis, bacteria, lycopene => spirilloxanthin (M01039)
- UDP-GlcA/GalA biosynthesis, UDP-Glc => UDP-GlcA => UDP-GalA (M00999)
- UDP-Galf biosynthesis, UDP-Glc => UDP-Galf (M01004)
- GDP-Man biosynthesis, Fru-6P => GDP-Man (M01000)

Related pathways:
- Glycolysis / Gluconeogenesis; Citrate cycle (TCA cycle); Pentose phosphate pathway; Pentose and glucuronate interconversions; Fructose and mannose metabolism; Galactose metabolism; Ascorbate and aldarate metabolism; Fatty acid biosynthesis; Fatty acid degradation; Steroid biosynthesis; Secondary bile acid biosynthesis; Ubiquinone and other terpenoid-quinone biosynthesis; Oxidative phosphorylation; Arginine biosynthesis; Purine metabolism; Pyrimidine metabolism; Alanine, aspartate and glutamate metabolism; Glycine, serine and threonine metabolism; Monobactam biosynthesis; Cysteine and methionine metabolism; Valine, leucine and isoleucine degradation; Valine, leucine and isoleucine biosynthesis; Lysine biosynthesis; Lysine degradation; Arginine and proline metabolism; Carbapenem biosynthesis; Histidine metabolism; Tyrosine metabolism; Phenylalanine metabolism; Chlorocyclohexane and chlorobenzene degradation; Benzoate degradation; Fluorobenzoate degradation; Tryptophan metabolism; Phenylalanine, tyrosine and tryptophan biosynthesis; Novobiocin biosynthesis; Phenazine biosynthesis; beta-Alanine metabolism; Taurine and hypotaurine metabolism; Phosphonate and phosphinate metabolism; Selenocompound metabolism; Cyanoamino acid metabolism; D-Amino acid metabolism; Glutathione metabolism; Starch and sucrose metabolism; Amino sugar and nucleotide sugar metabolism; Streptomycin biosynthesis; Polyketide sugar unit biosynthesis; Acarbose and validamycin biosynthesis; Lipopolysaccharide biosynthesis; O-Antigen nucleotide sugar biosynthesis; Exopolysaccharide biosynthesis; Peptidoglycan biosynthesis; Teichoic acid biosynthesis; Glycerolipid metabolism; Inositol phosphate metabolism; Glycerophospholipid metabolism; Sphingolipid metabolism; Pyruvate metabolism; Dioxin degradation; Xylene degradation; Toluene degradation; Chloroalkane and chloroalkene degradation; Naphthalene degradation; Aminobenzoate degradation; Glyoxylate and dicarboxylate metabolism; Propanoate metabolism; Styrene degradation; Butanoate metabolism; C5-Branched dibasic acid metabolism; One carbon pool by folate; Methane metabolism; Thiamine metabolism; Riboflavin metabolism; Vitamin B6 metabolism; Nicotinate and nicotinamide metabolism; Pantothenate and CoA biosynthesis; Biotin metabolism; Lipoic acid metabolism; Folate biosynthesis; Atrazine degradation; Porphyrin metabolism; Terpenoid backbone biosynthesis; Limonene degradation; Carotenoid biosynthesis; Pinene, camphor and geraniol degradation; Nitrogen metabolism; Sulfur metabolism; Caprolactam degradation; Biosynthesis of various other secondary metabolites; Biosynthesis of various antibiotics; Biosynthesis of various plant secondary metabolites; Biosynthesis of unsaturated fatty acids; Biosynthesis of vancomycin group antibiotics
